A KEGG organism pathway
Organism: Billgrantia antri (Prokaryotes > Bacteria > other Gammaproteobacteria > Billgrantia)
The steps and any description are KEGG's general ones. This genome's genes are matched to them by orthology.

## Reaction sequence 1
1. Catechol => cis,cis-Muconate. Catechol + Oxygen <=> cis,cis-Muconate (R00817, EC 1.13.11.1). Catalysed by catechol 1,2-dioxygenase: catA (HNO53_19095).
2. cis,cis-Muconate <=> (S)-5-Oxo-2,5-dihydrofuran-2-acetate (R06989, EC 5.5.1.1). Catalysed by muconate cycloisomerase: HNO53_19105.
3. (S)-5-Oxo-2,5-dihydrofuran-2-acetate <=> 2-Oxo-2,3-dihydrofuran-5-acetate (R06990, EC 5.3.3.4). Catalysed by muconolactone D-isomerase: catC (HNO53_19100).
4. 2-Oxo-2,3-dihydrofuran-5-acetate => 3-Oxoadipate. 2-Oxo-2,3-dihydrofuran-5-acetate + H2O <=> 3-Oxoadipate (R02991, EC 3.1.1.24). Catalysed by 3-oxoadipate enol-lactonase: HNO53_09020; 3-oxoadipate enol-lactonase / 4-carboxymuconolactone decarboxylase: HNO53_19400.

## Reaction sequence 2 (genes listed for only part of it)
1. Benzoate => (1R,6S)-1,6-Dihydroxycyclohexa-2,4-diene-1-carboxylate. Benzoate + NADH + H+ + Oxygen <=> (1R,6S)-1,6-Dihydroxycyclohexa-2,4-diene-1-carboxylate + NAD+ (R05621, EC 1.14.12.10). Catalysed by benzoate/toluate 1,2-dioxygenase subunit alpha: HNO53_19090; benzoate/toluate 1,2-dioxygenase subunit beta: benB (HNO53_19085); benzoate/toluate 1,2-dioxygenase reductase component: HNO53_19080.
2. (1R,6S)-1,6-Dihydroxycyclohexa-2,4-diene-1-carboxylate => Catechol. Reaction R00813. No gene is listed for this step.
3. New starting compound: Toluate => cis-1,2-Dihydroxy-4-methylcyclohexa-3,5-diene-1-carboxylate. Toluate + Oxygen + NADH + H+ <=> cis-1,2-Dihydroxy-4-methylcyclohexa-3,5-diene-1-carboxylate + NAD+ (R05290, EC 1.14.12.-). Catalysed by benzoate/toluate 1,2-dioxygenase subunit alpha: HNO53_19090; benzoate/toluate 1,2-dioxygenase subunit beta: benB; benzoate/toluate 1,2-dioxygenase reductase component: HNO53_19080.
4. cis-1,2-Dihydroxy-4-methylcyclohexa-3,5-diene-1-carboxylate => 4-Methylcatechol. Reaction R05292. No gene is listed for this step.
5. New starting compound: o-Toluate => 1,2-Dihydroxy-6-methylcyclohexa-3,5-dienecarboxylate. o-Toluate + Oxygen + NADH + H+ <=> 1,2-Dihydroxy-6-methylcyclohexa-3,5-dienecarboxylate + NAD+ (R05428, EC 1.14.12.-). Catalysed by benzoate/toluate 1,2-dioxygenase subunit alpha: HNO53_19090; benzoate/toluate 1,2-dioxygenase subunit beta: benB; benzoate/toluate 1,2-dioxygenase reductase component: HNO53_19080.
6. 1,2-Dihydroxy-6-methylcyclohexa-3,5-dienecarboxylate => 2,3-Dihydroxytoluene. Reaction R05314. No gene is listed for this step.
7. New starting compound: m-Methylbenzoate => 1,6-Dihydroxy-5-methylcyclohexa-2,4-dienecarboxylate. m-Methylbenzoate + NADH + Oxygen + H+ <=> 1,6-Dihydroxy-5-methylcyclohexa-2,4-dienecarboxylate + NAD+ (R05665, EC 1.14.12.-). Catalysed by benzoate/toluate 1,2-dioxygenase subunit alpha: HNO53_19090; benzoate/toluate 1,2-dioxygenase subunit beta: benB; benzoate/toluate 1,2-dioxygenase reductase component: HNO53_19080.
8. 1,6-Dihydroxy-5-methylcyclohexa-2,4-dienecarboxylate => 2,3-Dihydroxytoluene. Reaction R05309. No gene is listed for this step.

## Further reactions
  2-Hydroxymuconate <=> gamma-Oxalocrotonate (R03966, EC 5.3.2.6). Catalysed by 4-oxalocrotonate tautomerase: HNO53_03430.
  2-Hydroxy-5-methyl-cis,cis-muconate <=> 2-Oxo-5-methyl-cis-muconate (R05389, EC 5.3.2.6). Catalysed by 4-oxalocrotonate tautomerase: HNO53_03430.
  trans-3-Hydroxycinnamate => trans-2,3-Dihydroxycinnamate. trans-3-Hydroxycinnamate + Oxygen + NADH + H+ <=> trans-2,3-Dihydroxycinnamate + H2O + NAD+ (R06787, EC 1.14.13.127). Catalysed by 3-(3-hydroxy-phenyl)propionate hydroxylase: HNO53_00280, HNO53_00350.
  2-Hydroxycyclohexane-1-carbonyl-CoA => 2-Oxocyclohexane-1-carbonyl-CoA. 2-Hydroxycyclohexane-1-carbonyl-CoA + NAD+ <=> 2-Oxocyclohexane-1-carbonyl-CoA + NADH + H+ (R05582, EC 1.1.1.-). Catalysed by 2-hydroxycyclohexanecarboxyl-CoA dehydrogenase: HNO53_19130.
  2-Oxocyclohexane-1-carbonyl-CoA => Pimeloyl-CoA. 2-Oxocyclohexane-1-carbonyl-CoA + H2O <=> Pimeloyl-CoA (R05592, EC 3.1.2.-). Catalysed by 2-ketocyclohexanecarboxyl-CoA hydrolase: HNO53_19135.
  4-Methylcatechol => 3-Methyl-cis,cis-hexadienedioate. 4-Methylcatechol + Oxygen <=> 3-Methyl-cis,cis-hexadienedioate (R05299, EC 1.13.11.1). Catalysed by catechol 1,2-dioxygenase: catA.
  3-Methyl-cis,cis-hexadienedioate <=> 3-Methylmuconolactone (R09229, EC 5.5.1.1). Catalysed by muconate cycloisomerase: HNO53_19105.
  Toluate => cis-1,2-Dihydroxy-4-methylcyclohexa-3,5-diene-1-carboxylate. Toluate + Oxygen + NADPH + H+ <=> cis-1,2-Dihydroxy-4-methylcyclohexa-3,5-diene-1-carboxylate + NADP+ (R05291, EC 1.14.12.-). Catalysed by benzoate/toluate 1,2-dioxygenase subunit alpha: HNO53_19090; benzoate/toluate 1,2-dioxygenase subunit beta: benB; benzoate/toluate 1,2-dioxygenase reductase component: HNO53_19080.
  3,4-Dihydroxybenzoate => 3-Carboxy-cis,cis-muconate. 3,4-Dihydroxybenzoate + Oxygen <=> 3-Carboxy-cis,cis-muconate (R01631, EC 1.13.11.3). Catalysed by protocatechuate 3,4-dioxygenase, alpha subunit: pcaG (HNO53_19380); protocatechuate 3,4-dioxygenase, beta subunit: pcaH (HNO53_19385).
  3-Carboxy-cis,cis-muconate => 2-Carboxy-2,5-dihydro-5-oxofuran-2-acetate. 2-Carboxy-2,5-dihydro-5-oxofuran-2-acetate <=> 3-Carboxy-cis,cis-muconate (R03307, EC 5.5.1.2). Catalysed by 3-carboxy-cis,cis-muconate cycloisomerase: HNO53_19425.
  2-Carboxy-2,5-dihydro-5-oxofuran-2-acetate => 2-Oxo-2,3-dihydrofuran-5-acetate. 2-Carboxy-2,5-dihydro-5-oxofuran-2-acetate <=> 2-Oxo-2,3-dihydrofuran-5-acetate + CO2 (R03470, EC 4.1.1.44). Catalysed by 3-oxoadipate enol-lactonase / 4-carboxymuconolactone decarboxylase: HNO53_19400.
  4-Hydroxybenzoate => 3,4-Dihydroxybenzoate. 4-Hydroxybenzoate + Oxygen + NADPH + H+ <=> 3,4-Dihydroxybenzoate + NADP+ + H2O (R01298, EC 1.14.13.2). Catalysed by p-hydroxybenzoate 3-monooxygenase: pobA (HNO53_19185).
  Benzoate => (1R,6S)-1,6-Dihydroxycyclohexa-2,4-diene-1-carboxylate. Benzoate + NADPH + H+ + Oxygen <=> (1R,6S)-1,6-Dihydroxycyclohexa-2,4-diene-1-carboxylate + NADP+ (R05622, EC 1.14.12.10). Catalysed by benzoate/toluate 1,2-dioxygenase subunit alpha: HNO53_19090; benzoate/toluate 1,2-dioxygenase subunit beta: benB; benzoate/toluate 1,2-dioxygenase reductase component: HNO53_19080.
  Salicylate => Catechol. Salicylate + Oxygen + NADH + H+ <=> Catechol + CO2 + NAD+ + H2O (R00818, EC 1.14.13.1). Catalysed by salicylate hydroxylase: salA (HNO53_19235).
  Phenol => 4-Hydroxybenzoate. 4-Hydroxybenzoate <=> Phenol + CO2 (R01238, EC 4.1.1.61). Catalysed by flavin prenyltransferase: HNO53_13525.
  epsilon-Caprolactone => 6-Hydroxyhexanoic acid. epsilon-Caprolactone + H2O <=> 6-Hydroxyhexanoic acid (R03751, EC 3.1.1.17). Catalysed by gluconolactonase: HNO53_01490.
  1-Hydroxy-2-naphthoate => Naphthalene-1,2-diol. 1-Hydroxy-2-naphthoate + NADH + H+ + Oxygen <=> Naphthalene-1,2-diol + CO2 + NAD+ + H2O (R05632, EC 1.14.13.1). Catalysed by salicylate hydroxylase: salA.
  3-(3-Hydroxyphenyl)propanoic acid => 3-(2,3-Dihydroxyphenyl)propanoate. 3-(3-Hydroxyphenyl)propanoic acid + Oxygen + NADH + H+ <=> 3-(2,3-Dihydroxyphenyl)propanoate + H2O + NAD+ (R06786, EC 1.14.13.127). Catalysed by 3-(3-hydroxy-phenyl)propionate hydroxylase: HNO53_00280, HNO53_00350.
  3-Methylsalicylate => 2,3-Dihydroxytoluene. 3-Methylsalicylate + Oxygen + NADH + H+ <=> 2,3-Dihydroxytoluene + NAD+ + CO2 + H2O (R06915, EC 1.14.13.1). Catalysed by salicylate hydroxylase: salA.
  1-Hydroxymethylnaphthalene => 1-Naphthaldehyde. 1-Hydroxymethylnaphthalene + NAD+ <=> 1-Naphthaldehyde + NADH + H+ (R06917, EC 1.1.1.1). Catalysed by alcohol dehydrogenase: HNO53_03560; S-(hydroxymethyl)glutathione dehydrogenase / alcohol dehydrogenase: HNO53_04940, HNO53_19030; alcohol dehydrogenase, propanol-preferring: HNO53_03560, HNO53_14425, adhP (HNO53_16485).
  (2-Naphthyl)methanol => 2-Naphthaldehyde. (2-Naphthyl)methanol + NAD+ <=> 2-Naphthaldehyde + NADH + H+ (R06927, EC 1.1.1.1). Catalysed by alcohol dehydrogenase: HNO53_03560; S-(hydroxymethyl)glutathione dehydrogenase / alcohol dehydrogenase: HNO53_04940, HNO53_19030; alcohol dehydrogenase, propanol-preferring: HNO53_03560, HNO53_14425, adhP.
  2-Fluorobenzoate => 6-Fluorocyclohexadiene-cis,cis-1,2-diol-1-carboxylate. 2-Fluorobenzoate + NADH + H+ + Oxygen <=> 6-Fluorocyclohexadiene-cis,cis-1,2-diol-1-carboxylate + NAD+ (R08101, EC 1.14.12.10). Catalysed by benzoate/toluate 1,2-dioxygenase subunit alpha: HNO53_19090; benzoate/toluate 1,2-dioxygenase subunit beta: benB; benzoate/toluate 1,2-dioxygenase reductase component: HNO53_19080.
  3-Fluorobenzoate => 5-Fluorocyclohexadiene-cis,cis-1,2-diol-1-carboxylate. 3-Fluorobenzoate + NADH + H+ + Oxygen <=> 5-Fluorocyclohexadiene-cis,cis-1,2-diol-1-carboxylate + NAD+ (R08109, EC 1.14.12.10). Catalysed by benzoate/toluate 1,2-dioxygenase subunit alpha: HNO53_19090; benzoate/toluate 1,2-dioxygenase subunit beta: benB; benzoate/toluate 1,2-dioxygenase reductase component: HNO53_19080.
  4-Fluorobenzoate => 4-Fluorocyclohexadiene-cis,cis-1,2-diol-1-carboxylate. 4-Fluorobenzoate + NADH + H+ + Oxygen <=> 4-Fluorocyclohexadiene-cis,cis-1,2-diol-1-carboxylate + NAD+ (R08110, EC 1.14.12.10). Catalysed by benzoate/toluate 1,2-dioxygenase subunit alpha: HNO53_19090; benzoate/toluate 1,2-dioxygenase subunit beta: benB; benzoate/toluate 1,2-dioxygenase reductase component: HNO53_19080.

This pathway is Degradation of aromatic compounds - Billgrantia antri.
KEGG pathway hsv01220
Class: Pathway map

Microorganisms are known to be capable of degrading diverse chemical substances including man-made chemicals in the environment that are mostly aromatic compounds. This diagram illustrates combination patterns of reaction modules for biodegradation of aromatic compounds, consisting of three main types of ring dihydroxylation modules, followed by meta- or ortho-cleavage modules, together with an optional preprocessing module for converting methyl group to carboxyl group on the aromatic ring.

## Modules complete in this genome
  Catechol ortho-cleavage, catechol => 3-oxoadipate (M00568)
